One subsystem of Path2Models BMID000000141219, a genome-scale metabolic model of Staphylococcus aureus (strain Mu3 / ATCC 700698): 12 reactions and 18 genes.
The model assigns no subsystems; reactions are grouped by the KEGG pathway of their KEGG reaction, so a group may be only a fragment of its pathway. Arrows are two-way because the pipeline did not curate directions.

1. Acetyl-CoA:acetyl-CoA C-acetyltransferase, EC 2.3.1.16, 2.3.1.9
   CoA + acetoacetyl-CoA(4-) <-> 2 acetyl-CoA(4-)  (intracellular)
   Genes: SAHV_0351 or SAHV_0574

2. Acetyl-CoA:carbon-dioxide ligase (ADP-forming), EC 6.4.1.2
   H(+) + malonyl-CoA(5-) + ADP + phosphate <-> acetyl-CoA(4-) + ATP + bicarbonate  (intracellular)
   Genes: SAHV_1514 or SAHV_1515 or SAHV_1593 or SAHV_1594 or SAHV_1686 or SAHV_1687

3. beta-alanine:2-oxoglutarate aminotransferase, EC 2.6.1.19, 2.6.1.55
   3-oxopropanoate + L-glutamate <-> beta-alanine zwitterion + 2-oxoglutarate  (intracellular)
   Genes: SAHV_2588

4. L-Alanine:3-oxopropanoate aminotransferase, EC 2.6.1.18
   3-oxopropanoate + L-alanine zwitterion <-> beta-alanine zwitterion + pyruvate  (intracellular)
   Genes: SAHV_2588

5. ATP:propanoate adenylyltransferase, EC 2.8.3.1, 6.2.1.1, 6.2.1.17
   H(+) + ATP + propionate <-> diphosphate(3-) + propanoyl-AMP(1-)  (intracellular)
   Genes: SAHV_1719 or SAHV_2593

6. Propionyladenylate:CoA propionyltransferase, EC 6.2.1.1, 6.2.1.17
   H(+) + AMP + propionyl-CoA(4-) <-> CoA + propanoyl-AMP(1-)  (intracellular)
   Genes: SAHV_1719 or SAHV_2593

7. ATP:propanoate phosphotransferase, EC 2.7.2.1, 2.7.2.15
   ATP + propionate <-> propanoyl phosphate + ADP  (intracellular)
   Genes: SAHV_1697

8. propanoyl-CoA:phosphate propanoyltransferase, EC 2.3.1.8, 2.3.1.n10
   CoA + propanoyl phosphate <-> propionyl-CoA(4-) + phosphate  (intracellular)
   Genes: SAHV_0586

9. propanoyl-CoA:formate C-propanoyltransferase, EC 2.3.1.54
   formate + propionyl-CoA(4-) <-> CoA + 2-oxobutanoate  (intracellular)
   Genes: SAHV_0225

10. 2-Hydroxybutyrate:NAD+ oxidoreductase, EC 1.1.1.27
   H(+) + NADH(2-) + 2-oxobutanoate <-> 2-hydroxybutyrate + NAD(+)  (intracellular)
   Genes: SAHV_0240 or SAHV_2586

11. Succinate:CoA ligase (ADP-forming), EC 6.2.1.4, 6.2.1.5
   ADP + phosphate + succinyl-CoA(5-) <-> CoA + succinate(2-) + ATP  (intracellular)
   Genes: SAHV_1235 or SAHV_1236

12. Succinate:CoA ligase (GDP-forming), EC 6.2.1.4
   H(+) + CoA + succinate(2-) + GTP <-> GDP(2-) + phosphate + succinyl-CoA(5-)  (intracellular)
   Genes: SAHV_1235 or SAHV_1236

Genes: SAHV_1235, SAHV_1236, SAHV_0351, SAHV_0574, SAHV_2588, SAHV_1514, SAHV_1515, SAHV_1593, SAHV_1594, SAHV_1686, SAHV_1687, SAHV_0586, SAHV_0225, SAHV_1719, SAHV_2593, SAHV_1697, SAHV_0240, SAHV_2586

Subsystem: Propanoate metabolism